Pathway: Thiamine metabolism - Salmonella enterica subsp. enterica serovar Typhimurium SL1344
KEGG pathway sey00730
Organism: Salmonella enterica subsp. enterica serovar Typhimurium SL1344 (Prokaryotes > Bacteria > Enterobacteria > Salmonella)
Projected from a reference pathway through KEGG orthologs, so not all of it need apply to this organism.
Class: Metabolism > Metabolism of cofactors and vitamins

## Thiamine biosynthesis, prokaryotes, AIR (+ DXP/tyrosine) => TMP/TPP (module M00127, complete in this genome)
(1) Sulfur-carrier protein => Adenylyl-[sulfur-carrier protein]. Sulfur-carrier protein + ATP <=> Adenylyl-[sulfur-carrier protein] + Diphosphate (R07459, EC 2.7.7.73). Catalysed by sulfur carrier protein ThiS adenylyltransferase: thiF (SL1344_4101).
(2) Adenylyl-[sulfur-carrier protein] => Thiocarboxy-[sulfur-carrier protein]. [Enzyme]-S-sulfanylcysteine + Adenylyl-[sulfur-carrier protein] + Reduced acceptor <=> AMP + Thiocarboxy-[sulfur-carrier protein] + [Enzyme]-cysteine + Acceptor (R07461, EC 2.8.1.4). Catalysed by tRNA uracil 4-sulfurtransferase: thiI (SL1344_0419).
(3) New starting compound: L-Tyrosine => Iminoglycine. L-Tyrosine + S-Adenosyl-L-methionine + Reduced acceptor <=> Iminoglycine + 4-Cresol + 5'-Deoxyadenosine + L-Methionine + Acceptor (R10246, EC 4.1.99.19). Catalysed by 2-iminoacetate synthase: thiH (SL1344_4098).
(4) 1-Deoxy-D-xylulose 5-phosphate + Iminoglycine + Thiocarboxy-[sulfur-carrier protein] => 2-[(2R,5Z)-2-Carboxy-4-methylthiazol-5(2H)-ylidene]ethyl phosphate. 1-Deoxy-D-xylulose 5-phosphate + Iminoglycine + Thiocarboxy-[sulfur-carrier protein] <=> 2-[(2R,5Z)-2-Carboxy-4-methylthiazol-5(2H)-ylidene]ethyl phosphate + Sulfur-carrier protein + 2 H2O (R10247, EC 2.8.1.10). Catalysed by thiazole synthase: thiG (SL1344_4099).
(5) 2-[(2R,5Z)-2-Carboxy-4-methylthiazol-5(2H)-ylidene]ethyl phosphate => 2-(2-Carboxy-4-methylthiazol-5-yl)ethyl phosphate. Reaction R09977. No gene is listed for this step.
(6) New starting compound: Aminoimidazole ribotide => 4-Amino-2-methyl-5-(phosphooxymethyl)pyrimidine. Aminoimidazole ribotide + S-Adenosyl-L-methionine <=> 4-Amino-2-methyl-5-(phosphooxymethyl)pyrimidine + 5'-Deoxyadenosine + L-Methionine + Formate + CO (R03472, EC 4.1.99.17). Catalysed by phosphomethylpyrimidine synthase: thiC (SL1344_4103).
(7) 4-Amino-2-methyl-5-(phosphooxymethyl)pyrimidine => 4-Amino-5-hydroxymethyl-2-methylpyrimidine diphosphate. ATP + 4-Amino-2-methyl-5-(phosphooxymethyl)pyrimidine <=> ADP + 4-Amino-5-hydroxymethyl-2-methylpyrimidine diphosphate (R04509, EC 2.7.4.7). Catalysed by hydroxymethylpyrimidine/phosphomethylpyrimidine kinase: thiD (SL1344_2123).
(8) 4-Amino-5-hydroxymethyl-2-methylpyrimidine diphosphate + 2-(2-Carboxy-4-methylthiazol-5-yl)ethyl phosphate => Thiamin monophosphate. 4-Amino-5-hydroxymethyl-2-methylpyrimidine diphosphate + 2-(2-Carboxy-4-methylthiazol-5-yl)ethyl phosphate <=> Thiamin monophosphate + Diphosphate + CO2 (R10712, EC 2.5.1.3). Catalysed by thiamine-phosphate pyrophosphorylase: thiE (SL1344_4102).
(9) Thiamin monophosphate => Thiamin diphosphate. ATP + Thiamin monophosphate <=> ADP + Thiamin diphosphate (R00617, EC 2.7.4.16). Catalysed by thiamine-monophosphate kinase: thiL (SL1344_0413).

## Thiamine salvage pathway, HMP/HET => TMP (module M00899, complete in this genome)
(1) 5-(2-Hydroxyethyl)-4-methylthiazole => 4-Methyl-5-(2-phosphooxyethyl)thiazole. ATP + 5-(2-Hydroxyethyl)-4-methylthiazole <=> ADP + 4-Methyl-5-(2-phosphooxyethyl)thiazole (R04448, EC 2.7.1.50). Catalysed by hydroxyethylthiazole kinase: thiM (SL1344_2124).
(2) New starting compound: 4-Amino-5-hydroxymethyl-2-methylpyrimidine => 4-Amino-2-methyl-5-(phosphooxymethyl)pyrimidine. ATP + 4-Amino-5-hydroxymethyl-2-methylpyrimidine <=> ADP + 4-Amino-2-methyl-5-(phosphooxymethyl)pyrimidine (R03471, EC 2.7.1.49). Catalysed by hydroxymethylpyrimidine/phosphomethylpyrimidine kinase: thiD.
(3) 4-Amino-2-methyl-5-(phosphooxymethyl)pyrimidine => 4-Amino-5-hydroxymethyl-2-methylpyrimidine diphosphate. Reaction R04509 (thiD), as in step 7 of module M00127.
(4) 4-Amino-5-hydroxymethyl-2-methylpyrimidine diphosphate + 4-Methyl-5-(2-phosphooxyethyl)thiazole => Thiamin monophosphate. 4-Amino-5-hydroxymethyl-2-methylpyrimidine diphosphate + 4-Methyl-5-(2-phosphooxyethyl)thiazole <=> Diphosphate + Thiamin monophosphate (R03223, EC 2.5.1.3). Catalysed by thiamine-phosphate pyrophosphorylase: thiE.

## Further reactions
Thiamin monophosphate => Thiamine. Thiamin monophosphate + H2O <=> Thiamine + Orthophosphate (R02135, EC 3.1.3.100). Catalysed by ribosome biogenesis GTPase / thiamine phosphate phosphatase: yjeQ (SL1344_4286).
Thiamin diphosphate => Thiamin monophosphate. Thiamin diphosphate + H2O <=> Thiamin monophosphate + Orthophosphate (R00615, EC 3.6.1.-). Catalysed by ribosome biogenesis GTPase / thiamine phosphate phosphatase: yjeQ.
Thiamin diphosphate => Thiamin triphosphate. Thiamin diphosphate + ADP <=> Thiamin triphosphate + AMP (R11319, EC 2.7.4.3). Catalysed by adenylate kinase: adk (SL1344_0481).
Thiamine => Thiamin monophosphate. ATP + Thiamine <=> ADP + Thiamin monophosphate (R02134, EC 2.7.1.89). Catalysed by thiamine kinase: thiK (SL1344_1145).
D-Glyceraldehyde 3-phosphate + Pyruvate => 1-Deoxy-D-xylulose 5-phosphate. Pyruvate + D-Glyceraldehyde 3-phosphate <=> 1-Deoxy-D-xylulose 5-phosphate + CO2 (R05636, EC 2.2.1.7). Catalysed by 1-deoxy-D-xylulose-5-phosphate synthase: dxs (SL1344_0416).
[Enzyme]-cysteine + L-Cysteine => [Enzyme]-S-sulfanylcysteine. [Enzyme]-cysteine + L-Cysteine <=> [Enzyme]-S-sulfanylcysteine + L-Alanine (R07460, EC 2.8.1.7). Catalysed by cysteine desulfurase: iscS (SL1344_2505).

## Modules complete in this genome
Thiamine biosynthesis, prokaryotes, AIR (+ DXP/tyrosine) => TMP/TPP (M00127)
Thiamine salvage pathway, HMP/HET => TMP (M00899)
